Biosynthesis of cofactors - Mycolicibacterium mucogenicum
KEGG pathway mmuc01240
Organism: Mycolicibacterium mucogenicum (Prokaryotes > Bacteria > Actinomycetota > Mycolicibacterium)
Projected from a reference pathway through KEGG orthologs, so not all of it need apply to this organism.
Only part of this genome's gene assignments is listed here.
Class: Pathway map

Cobalamin biosynthesis, cobyrinate a,c-diamide => cobalamin (module M00122, complete in this genome):
(1) Cob(II)yrinate a,c diamide => Adenosyl cobyrinate a,c diamide. 2 ATP + 2 Cob(II)yrinate a,c diamide + [Reduced NADPH---hemoprotein reductase] <=> 2 Triphosphate + 2 Adenosyl cobyrinate a,c diamide + [Oxidized NADPH---hemoprotein reductase] (R12184, EC 2.5.1.17). Catalysed by cob(I)alamin adenosyltransferase: C1S78_006860; cob(I)alamin adenosyltransferase: cobO (C1S78_011570).
(2) Adenosyl cobyrinate a,c diamide => Adenosyl cobyrinate hexaamide. Adenosyl cobyrinate a,c diamide + 4 L-Glutamine + 4 ATP + 4 H2O <=> Adenosyl cobyrinate hexaamide + 4 L-Glutamate + 4 Orthophosphate + 4 ADP (R05225, EC 6.3.5.10). Catalysed by adenosylcobyric acid synthase: C1S78_011495.
(3) Adenosyl cobyrinate hexaamide => Adenosyl cobinamide. ATP + Adenosyl cobyrinate hexaamide + (R)-1-Aminopropan-2-ol <=> ADP + Orthophosphate + Adenosyl cobinamide (R07302, EC 6.3.1.10). Catalysed by adenosylcobinamide-phosphate synthase: C1S78_009245.
(4) Adenosyl cobinamide => Adenosyl cobinamide phosphate. Adenosyl cobinamide + ATP <=> Adenosyl cobinamide phosphate + ADP (R05221, EC 2.7.1.156). Catalysed by adenosylcobinamide kinase / adenosylcobinamide-phosphate guanylyltransferase: C1S78_009540. Alternatively: Adenosyl cobinamide + GTP <=> Adenosyl cobinamide phosphate + GDP (R06558, EC 2.7.1.156). Catalysed by adenosylcobinamide kinase / adenosylcobinamide-phosphate guanylyltransferase: C1S78_009540.
Alternative to steps 3-4: Adenosyl cobyrinate hexaamide => Adenosyl cobinamide phosphate. Adenosyl cobyrinate hexaamide + D-1-Aminopropan-2-ol O-phosphate + ATP <=> Adenosyl cobinamide phosphate + ADP + Orthophosphate (R06529, EC 6.3.1.10). Catalysed by adenosylcobinamide-phosphate synthase: C1S78_009245.
(5) Adenosyl cobinamide phosphate => Adenosine-GDP-cobinamide. Adenosyl cobinamide phosphate + GTP <=> Adenosine-GDP-cobinamide + Diphosphate (R05222, EC 2.7.7.62). Catalysed by adenosylcobinamide kinase / adenosylcobinamide-phosphate guanylyltransferase: C1S78_009540.
(6) New starting compound: Dimethylbenzimidazole => N1-(5-Phospho-alpha-D-ribosyl)-5,6-dimethylbenzimidazole. Nicotinate D-ribonucleotide + Dimethylbenzimidazole <=> Nicotinate + N1-(5-Phospho-alpha-D-ribosyl)-5,6-dimethylbenzimidazole + H+ (R04148, EC 2.4.2.21). Catalysed by nicotinate-nucleotide--dimethylbenzimidazole phosphoribosyltransferase: cobT (C1S78_009535).
(7) N1-(5-Phospho-alpha-D-ribosyl)-5,6-dimethylbenzimidazole => alpha-Ribazole. N1-(5-Phospho-alpha-D-ribosyl)-5,6-dimethylbenzimidazole + H2O <=> alpha-Ribazole + Orthophosphate (R04594, EC 3.1.3.73). Catalysed by ribonuclease H / adenosylcobalamin/alpha-ribazole phosphatase: C1S78_009280.
(8) Adenosine-GDP-cobinamide + alpha-Ribazole => Cobamide coenzyme. Cobamide coenzyme + GMP <=> Adenosine-GDP-cobinamide + alpha-Ribazole (R05223, EC 2.7.8.26). Catalysed by adenosylcobinamide-GDP ribazoletransferase: C1S78_009530.

Heme biosynthesis, bacteria, glutamyl-tRNA => coproporphyrin III => heme (module M00926, complete in this genome):
(1) L-Glutamyl-tRNA(Glu) => (S)-4-Amino-5-oxopentanoate. L-Glutamyl-tRNA(Glu) + NADPH + H+ <=> (S)-4-Amino-5-oxopentanoate + tRNA(Glu) + NADP+ (R04109, EC 1.2.1.70). Catalysed by glutamyl-tRNA reductase: C1S78_023940.
(2) (S)-4-Amino-5-oxopentanoate => 5-Aminolevulinate. 5-Aminolevulinate <=> (S)-4-Amino-5-oxopentanoate (R02272, EC 5.4.3.8). Catalysed by glutamate-1-semialdehyde 2,1-aminomutase: C1S78_002525, hemL (C1S78_023840).
(3) 5-Aminolevulinate => Porphobilinogen. 2 5-Aminolevulinate <=> Porphobilinogen + 2 H2O (R00036, EC 4.2.1.24). Catalysed by porphobilinogen synthase: hemB (C1S78_023925).
(4) Porphobilinogen => Hydroxymethylbilane. 4 Porphobilinogen + H2O <=> Hydroxymethylbilane + 4 Ammonia (R00084, EC 2.5.1.61). Catalysed by hydroxymethylbilane synthase: hemC (C1S78_023935).
(5) Hydroxymethylbilane => Uroporphyrinogen III. Hydroxymethylbilane <=> Uroporphyrinogen III + H2O (R03165, EC 4.2.1.75). Catalysed by uroporphyrinogen-III synthase: C1S78_001440; uroporphyrinogen III methyltransferase / synthase: C1S78_023930.
(6) Uroporphyrinogen III => Coproporphyrinogen III. Uroporphyrinogen III <=> Coproporphyrinogen III + 4 CO2 (R03197, EC 4.1.1.37). Catalysed by uroporphyrinogen decarboxylase: hemE (C1S78_012320).
(7) Coproporphyrinogen III => Coproporphyrin III. Coproporphyrinogen III + 3 Oxygen <=> Coproporphyrin III + 3 Hydrogen peroxide (R04178, EC 1.3.3.15). Catalysed by protoporphyrinogen/coproporphyrinogen III oxidase: C1S78_012325.
(8) Coproporphyrin III => Fe-coproporphyrin III. Fe-coproporphyrin III + 2 H+ <=> Coproporphyrin III + Fe2+ (R11329, EC 4.99.1.9). Catalysed by protoporphyrin/coproporphyrin ferrochelatase: C1S78_013655.
(9) Fe-coproporphyrin III => Heme. Fe-coproporphyrin III + 2 Hydrogen peroxide <=> Heme + 2 CO2 + 4 H2O (R11522, EC 1.3.98.5). Catalysed by hydrogen peroxide-dependent heme synthase: C1S78_012330.

Siroheme biosynthesis, glutamyl-tRNA => siroheme (module M00846, complete in this genome):
(1) L-Glutamyl-tRNA(Glu) => (S)-4-Amino-5-oxopentanoate. Reaction R04109 (C1S78_023940), as in step 1 of module M00926.
(2) (S)-4-Amino-5-oxopentanoate => 5-Aminolevulinate. Reaction R02272 (C1S78_002525, hemL), as in step 2 of module M00926.
(3) 5-Aminolevulinate => Porphobilinogen. Reaction R00036 (hemB), as in step 3 of module M00926.
(4) Porphobilinogen => Hydroxymethylbilane. Reaction R00084 (hemC), as in step 4 of module M00926.
(5) Hydroxymethylbilane => Uroporphyrinogen III. Reaction R03165 (C1S78_001440, C1S78_023930), as in step 5 of module M00926.
(6) Uroporphyrinogen III => Precorrin 2. 2 S-Adenosyl-L-methionine + Uroporphyrinogen III <=> 2 S-Adenosyl-L-homocysteine + Precorrin 2 (R03194, EC 2.1.1.107). Catalysed by uroporphyrin-III C-methyltransferase / precorrin-2 dehydrogenase / sirohydrochlorin ferrochelatase: cobA (C1S78_011580); uroporphyrinogen III methyltransferase / synthase: C1S78_023930.
(7) Precorrin 2 => Sirohydrochlorin. Precorrin 2 + NAD+ <=> Sirohydrochlorin + NADH + H+ (R03947, EC 1.3.1.76). Catalysed by uroporphyrin-III C-methyltransferase / precorrin-2 dehydrogenase / sirohydrochlorin ferrochelatase: cobA.
(8) Sirohydrochlorin => Siroheme. Siroheme + 2 H+ <=> Fe2+ + Sirohydrochlorin (R02864, EC 4.99.1.4). Catalysed by uroporphyrin-III C-methyltransferase / precorrin-2 dehydrogenase / sirohydrochlorin ferrochelatase: cobA.

Biotin biosynthesis, pimeloyl-ACP/CoA => biotin (module M00123, complete in this genome):
(1) Pimeloyl-[acyl-carrier protein] => 8-Amino-7-oxononanoate. Pimeloyl-[acyl-carrier protein] + L-Alanine <=> 8-Amino-7-oxononanoate + Acyl-carrier protein + CO2 (R10124, EC 2.3.1.47). Catalysed by 8-amino-7-oxononanoate synthase: C1S78_017215.
(2) New starting compound: Pimeloyl-CoA => 8-Amino-7-oxononanoate. Pimeloyl-CoA + L-Alanine <=> 8-Amino-7-oxononanoate + CoA + CO2 (R03210, EC 2.3.1.47). Catalysed by 8-amino-7-oxononanoate synthase: C1S78_017215.
(3) 8-Amino-7-oxononanoate => 7,8-Diaminononanoate. S-Adenosyl-L-methionine + 8-Amino-7-oxononanoate <=> S-Adenosyl-4-methylthio-2-oxobutanoate + 7,8-Diaminononanoate (R03231, EC 2.6.1.62). Catalysed by adenosylmethionine---8-amino-7-oxononanoate aminotransferase: C1S78_017220.
(4) 7,8-Diaminononanoate => Dethiobiotin. ATP + 7,8-Diaminononanoate + CO2 <=> ADP + Orthophosphate + Dethiobiotin (R03182, EC 6.3.3.3). Catalysed by dethiobiotin synthetase: bioD (C1S78_017210).
(5) Dethiobiotin => Biotin. Dethiobiotin + Sulfur donor + 2 S-Adenosyl-L-methionine + 2 e- + 2 H+ <=> Biotin + 2 L-Methionine + 2 5'-Deoxyadenosine (R01078, EC 2.8.1.6). Catalysed by biotin synthase: bioB (C1S78_017195).

Lipoic acid biosynthesis, plants and bacteria, octanoyl-ACP => dihydrolipoyl-E2/H (module M00881, complete in this genome):
(1) Octanoyl-[acp] => [Lipoyl-carrier protein E2]-N6-octanoyl-L-lysine. Octanoyl-[acp] + Lipoyl-carrier protein E2 <=> [Lipoyl-carrier protein E2]-N6-octanoyl-L-lysine + Acyl-carrier protein (R12427, EC 2.3.1.181). Catalysed by lipoyl(octanoyl) transferase: lipB (C1S78_009485).
(2) [Lipoyl-carrier protein E2]-N6-octanoyl-L-lysine => Enzyme N6-(dihydrolipoyl)lysine. [Lipoyl-carrier protein E2]-N6-octanoyl-L-lysine + [Fe-S] cluster scaffold protein carrying a [4Fe-4S]2+ cluster + 2 S-Adenosyl-L-methionine + 2 Reduced [2Fe-2S] ferredoxin + 8 H+ <=> Enzyme N6-(dihydrolipoyl)lysine + [Fe-S] cluster scaffold protein + 2 Hydrogen sulfide + 4 Fe2+ + 2 L-Methionine + 2 5'-Deoxyadenosine + 2 Oxidized [2Fe-2S] ferredoxin (R12423, EC 2.8.1.8). Catalysed by lipoyl synthase: lipA (C1S78_009480), lipA (C1S78_014125).
(3) From the substrate of step 1: Octanoyl-[acp] => [Glycine cleavage system H]-N6-octanoyl-L-lysine. Octanoyl-[acp] + Glycine cleavage system H <=> [Glycine cleavage system H]-N6-octanoyl-L-lysine + Acyl-carrier protein (R12428, EC 2.3.1.181). Catalysed by lipoyl(octanoyl) transferase: lipB.
(4) [Glycine cleavage system H]-N6-octanoyl-L-lysine => Dihydrolipoylprotein. [Glycine cleavage system H]-N6-octanoyl-L-lysine + [Fe-S] cluster scaffold protein carrying a [4Fe-4S]2+ cluster + 2 S-Adenosyl-L-methionine + 2 Reduced [2Fe-2S] ferredoxin + 8 H+ <=> Dihydrolipoylprotein + [Fe-S] cluster scaffold protein + 2 Hydrogen sulfide + 4 Fe2+ + 2 L-Methionine + 2 5'-Deoxyadenosine + 2 Oxidized [2Fe-2S] ferredoxin (R12424, EC 2.8.1.8). Catalysed by lipoyl synthase: lipA.

Adenine ribonucleotide biosynthesis, IMP => ADP,ATP (module M00049, complete in this genome):
(1) IMP => N6-(1,2-Dicarboxyethyl)-AMP. GTP + IMP + L-Aspartate <=> GDP + Orthophosphate + N6-(1,2-Dicarboxyethyl)-AMP (R01135, EC 6.3.4.4). Catalysed by adenylosuccinate synthase: C1S78_024930.
(2) N6-(1,2-Dicarboxyethyl)-AMP => AMP. N6-(1,2-Dicarboxyethyl)-AMP <=> Fumarate + AMP (R01083, EC 4.3.2.2). Catalysed by adenylosuccinate lyase: C1S78_002370.
(3) AMP => ADP. Reaction R00127 or R00333.
(4) ADP => ATP. ATP + NDP <=> ADP + Nucleoside triphosphate (R00331, EC 2.7.4.6). Catalysed by nucleoside-diphosphate kinase: ndk (C1S78_008095).

Pantothenate biosynthesis, valine/L-aspartate => pantothenate (module M00119, complete in this genome):
(1) L-Valine <=> 3-Methyl-2-oxobutanoic acid. L-Valine + 2-Oxoglutarate <=> 3-Methyl-2-oxobutanoic acid + L-Glutamate (R01214, EC 2.6.1.42). Catalysed by branched-chain amino acid aminotransferase: C1S78_009525.
(2) 3-Methyl-2-oxobutanoic acid => 2-Dehydropantoate. 5,10-Methylenetetrahydrofolate + 3-Methyl-2-oxobutanoic acid + H2O <=> Tetrahydrofolate + 2-Dehydropantoate (R01226, EC 2.1.2.11). Catalysed by 3-methyl-2-oxobutanoate hydroxymethyltransferase: panB (C1S78_009390).
(3) 2-Dehydropantoate => (R)-Pantoate. Reaction R02472.
(4) New starting compound: L-Aspartate => beta-Alanine. L-Aspartate <=> beta-Alanine + CO2 (R00489, EC 4.1.1.11). Catalysed by aspartate 1-decarboxylase: C1S78_025940.
(5) (R)-Pantoate + beta-Alanine => Pantothenate. Reaction R02473.

Coenzyme A biosynthesis, pantothenate => CoA (module M00120, complete in this genome):
(1) Pantothenate => D-4'-Phosphopantothenate. Reaction R03018.
(2) D-4'-Phosphopantothenate => (R)-4'-Phosphopantothenoyl-L-cysteine. CTP + D-4'-Phosphopantothenate + L-Cysteine <=> CMP + Diphosphate + (R)-4'-Phosphopantothenoyl-L-cysteine (R04231, EC 6.3.2.5). Catalysed by phosphopantothenoylcysteine decarboxylase / phosphopantothenate---cysteine ligase: coaBC (C1S78_013225).
(3) (R)-4'-Phosphopantothenoyl-L-cysteine => Pantetheine 4'-phosphate. (R)-4'-Phosphopantothenoyl-L-cysteine <=> Pantetheine 4'-phosphate + CO2 (R03269, EC 4.1.1.36). Catalysed by phosphopantothenoylcysteine decarboxylase / phosphopantothenate---cysteine ligase: coaBC.
(4) Pantetheine 4'-phosphate => Dephospho-CoA. ATP + Pantetheine 4'-phosphate <=> Diphosphate + Dephospho-CoA (R03035, EC 2.7.7.3). Catalysed by pantetheine-phosphate adenylyltransferase: coaD (C1S78_010845).
(5) Dephospho-CoA => CoA. Reaction R00130.

Cobalamin biosynthesis, aerobic, uroporphyrinogen III => precorrin 2 => cobyrinate a,c-diamide (module M00925, partly present):
(1) Uroporphyrinogen III => Precorrin 2. Reaction R03194 (cobA, C1S78_023930), as in step 6 of module M00846.
(2) Precorrin 2 => Precorrin 3A. S-Adenosyl-L-methionine + Precorrin 2 <=> S-Adenosyl-L-homocysteine + Precorrin 3A + H+ (R03948, EC 2.1.1.130). Catalysed by precorrin-2 C20-methyltransferase / precorrin-3B C17-methyltransferase: C1S78_017350.
(3) Precorrin 3A => Precorrin 3B. Precorrin 3A + Oxygen + NADH + H+ <=> Precorrin 3B + NAD+ + H2O (R05217, EC 1.14.13.83). Catalysed by precorrin-3B synthase: cobG (C1S78_017340).
(4) Precorrin 3B => Precorrin 4. S-Adenosyl-L-methionine + Precorrin 3B <=> S-Adenosyl-L-homocysteine + Precorrin 4 (R05180, EC 2.1.1.131). Catalysed by precorrin-2 C20-methyltransferase / precorrin-3B C17-methyltransferase: C1S78_017350.
(5) Precorrin 4 => Precorrin 5. S-Adenosyl-L-methionine + Precorrin 4 <=> S-Adenosyl-L-homocysteine + Precorrin 5 (R05181, EC 2.1.1.133). Catalysed by precorrin-4/cobalt-precorrin-4 C11-methyltransferase: cobM (C1S78_017365).
(6) Precorrin 5 => Precorrin 6X. Precorrin 6X + Acetate + S-Adenosyl-L-homocysteine <=> Precorrin 5 + S-Adenosyl-L-methionine + H2O (R05219, EC 2.1.1.152). Catalysed by precorrin-6A synthase: C1S78_004215.
(7) Precorrin 6X => Precorrin 6Y. Precorrin 6Y + NADP+ <=> Precorrin 6X + NADPH + H+ (R05150, EC 1.3.1.54). Catalysed by precorrin-6A/cobalt-precorrin-6A reductase: C1S78_017360.
(8) Precorrin 6Y => Precorrin 8X. 2 S-Adenosyl-L-methionine + Precorrin 6Y <=> 2 S-Adenosyl-L-homocysteine + Precorrin 8X + CO2 (R05149, EC 2.1.1.132). Catalysed by precorrin-6B C5,15-methyltransferase / cobalt-precorrin-6B C5,C15-methyltransferase: cbiE (C1S78_017370).
(9) Precorrin 8X <=> Hydrogenobyrinate (R05177, EC 5.4.99.61). Catalysed by precorrin-8X/cobalt-precorrin-8 methylmutase: C1S78_017345.
(10) Hydrogenobyrinate => Hydrogenobyrinate a,c diamide. Hydrogenobyrinate + 2 L-Glutamine + 2 ATP + 2 H2O <=> Hydrogenobyrinate a,c diamide + 2 Orthophosphate + 2 L-Glutamate + 2 ADP (R05224, EC 6.3.5.9). Catalysed by cobyrinic acid a,c-diamide synthase: C1S78_011575.
(11) Hydrogenobyrinate a,c diamide => Cob(II)yrinate a,c diamide. Hydrogenobyrinate a,c diamide + Cobalt ion + ATP + H2O <=> Cob(II)yrinate a,c diamide + Orthophosphate + ADP + H+ (R05227, EC 6.6.1.2). Catalysed by cobaltochelatase CobN: cobN (C1S78_017330).

Heme biosynthesis, plants and bacteria, glutamate => heme (module M00121, partly present):
(1) L-Glutamate => L-Glutamyl-tRNA(Glu). tRNA(Glu) + L-Glutamate + ATP <=> L-Glutamyl-tRNA(Glu) + Diphosphate + AMP (R05578, EC 6.1.1.17). Catalysed by glutamyl-tRNA synthetase: C1S78_010695, gluQRS (C1S78_027110).
(2) L-Glutamyl-tRNA(Glu) => (S)-4-Amino-5-oxopentanoate. Reaction R04109 (C1S78_023940), as in step 1 of module M00926.
(3) (S)-4-Amino-5-oxopentanoate => 5-Aminolevulinate. Reaction R02272 (C1S78_002525, hemL), as in step 2 of module M00926.
(4) 5-Aminolevulinate => Porphobilinogen. Reaction R00036 (hemB), as in step 3 of module M00926.
(5) Porphobilinogen => Hydroxymethylbilane. Reaction R00084 (hemC), as in step 4 of module M00926.
(6) Hydroxymethylbilane => Uroporphyrinogen III. Reaction R03165 (C1S78_001440, C1S78_023930), as in step 5 of module M00926.
(7) Uroporphyrinogen III => Coproporphyrinogen III. Reaction R03197 (hemE), as in step 6 of module M00926.
(8) Coproporphyrinogen III => Protoporphyrinogen IX. Reaction R03220 or R06895.
(9) Protoporphyrinogen IX => Protoporphyrin. Protoporphyrinogen IX + 3 Oxygen <=> Protoporphyrin + 3 Hydrogen peroxide (R03222, EC 1.3.3.4). Catalysed by protoporphyrinogen/coproporphyrinogen III oxidase: C1S78_012325.
(10) Protoporphyrin => Heme. Protoporphyrin + Fe2+ <=> Heme + 2 H+ (R00310, EC 4.98.1.1). Catalysed by protoporphyrin/coproporphyrin ferrochelatase: C1S78_013655.

Menaquinone biosynthesis, chorismate (+ polyprenyl-PP) => menaquinol (module M00116, partly present):
(1) Chorismate <=> Isochorismate. Reaction R01717.
(2) Isochorismate => 2-Succinyl-5-enolpyruvyl-6-hydroxy-3-cyclohexene-1-carboxylate. Isochorismate + 2-Oxoglutarate <=> 2-Succinyl-5-enolpyruvyl-6-hydroxy-3-cyclohexene-1-carboxylate + CO2 (R08165, EC 2.2.1.9). Catalysed by 2-succinyl-5-enolpyruvyl-6-hydroxy-3-cyclohexene-1-carboxylate synthase: C1S78_023620.
(3) 2-Succinyl-5-enolpyruvyl-6-hydroxy-3-cyclohexene-1-carboxylate => (1R,6R)-6-Hydroxy-2-succinylcyclohexa-2,4-diene-1-carboxylate. Reaction R08166.
(4) (1R,6R)-6-Hydroxy-2-succinylcyclohexa-2,4-diene-1-carboxylate => 2-Succinylbenzoate. Reaction R04031.
(5) 2-Succinylbenzoate => 2-Succinylbenzoyl-CoA. ATP + 2-Succinylbenzoate + CoA <=> AMP + Diphosphate + 2-Succinylbenzoyl-CoA (R04030, EC 6.2.1.26). Catalysed by o-succinylbenzoate---CoA ligase: C1S78_023770.
(6) 2-Succinylbenzoyl-CoA => 1,4-Dihydroxy-2-naphthoyl-CoA. 2-Succinylbenzoyl-CoA <=> 1,4-Dihydroxy-2-naphthoyl-CoA + H2O (R07263, EC 4.1.3.36). Catalysed by naphthoate synthase: C1S78_023725.
(7) 1,4-Dihydroxy-2-naphthoyl-CoA => 1,4-Dihydroxy-2-naphthoate. 1,4-Dihydroxy-2-naphthoyl-CoA + H2O <=> 1,4-Dihydroxy-2-naphthoate + CoA (R07262, EC 3.1.2.28). Catalysed by 1,4-dihydroxy-2-naphthoyl-CoA hydrolase: C1S78_015590, C1S78_024800.
(8) 1,4-Dihydroxy-2-naphthoate + all-trans-Polyprenyl diphosphate => Demethylmenaquinol. Reaction R10757.
(9) Demethylmenaquinol => Menaquinol. Demethylmenaquinol + S-Adenosyl-L-methionine <=> Menaquinol + S-Adenosyl-L-homocysteine (R09736, EC 2.1.1.163). Catalysed by demethylmenaquinone methyltransferase / 2-methoxy-6-polyprenyl-1,4-benzoquinol methylase: C1S78_023590.

Molybdenum cofactor biosynthesis, GTP => molybdenum cofactor (module M00880, partly present):
(1) GTP => (8S)-3',8-Cyclo-7,8-dihydroguanosine 5'-triphosphate. GTP + S-Adenosyl-L-methionine + Reduced acceptor <=> (8S)-3',8-Cyclo-7,8-dihydroguanosine 5'-triphosphate + 5'-Deoxyadenosine + L-Methionine + Acceptor (R09394, EC 4.1.99.22). Catalysed by GTP 3',8-cyclase: moaA (C1S78_003480).
(2) (8S)-3',8-Cyclo-7,8-dihydroguanosine 5'-triphosphate => Precursor Z. (8S)-3',8-Cyclo-7,8-dihydroguanosine 5'-triphosphate + H2O <=> Precursor Z + Diphosphate (R11372, EC 4.6.1.17). Catalysed by cyclic pyranopterin monophosphate synthase: moaC (C1S78_003455).
(3) Precursor Z => Molybdopterin. Precursor Z + 2 Thiocarboxy-[sulfur-carrier protein] <=> Molybdopterin + 2 Sulfur-carrier protein (R09395, EC 2.8.1.12). Catalysed by molybdopterin synthase catalytic subunit: C1S78_003465.
(4) Molybdopterin => Adenylated molybdopterin. Reaction R09726.
(5) Adenylated molybdopterin => Molybdoenzyme molybdenum cofactor. Reaction R09735.

Further reactions:
Cobalt-sirohydrochlorin => Cobalt-factor III. Cobalt-sirohydrochlorin + S-Adenosyl-L-methionine <=> Cobalt-factor III + S-Adenosyl-L-homocysteine (R05808, EC 2.1.1.151). Catalysed by precorrin-2 C20-methyltransferase / precorrin-3B C17-methyltransferase: C1S78_017350.
Cobalt-precorrin 4 => Cobalt-precorrin 5A. Cobalt-precorrin 4 + S-Adenosyl-L-methionine <=> Cobalt-precorrin 5A + S-Adenosyl-L-homocysteine (R05810, EC 2.1.1.271). Catalysed by precorrin-4/cobalt-precorrin-4 C11-methyltransferase: cobM.
Cobalt-precorrin 6 => Cobalt-dihydro-precorrin 6. Cobalt-precorrin 6 + NADH + H+ <=> Cobalt-dihydro-precorrin 6 + NAD+ (R05812, EC 1.3.1.106). Catalysed by precorrin-6A/cobalt-precorrin-6A reductase: C1S78_017360.
Cobalt-dihydro-precorrin 6 => Cobalt-precorrin 7. Cobalt-dihydro-precorrin 6 + S-Adenosyl-L-methionine <=> Cobalt-precorrin 7 + S-Adenosyl-L-homocysteine + CO2 (R07774, EC 2.1.1.196). Catalysed by precorrin-6B C5,15-methyltransferase / cobalt-precorrin-6B C5,C15-methyltransferase: cbiE.
Cobalt-precorrin 7 => Cobalt-precorrin 8. Cobalt-precorrin 7 + S-Adenosyl-L-methionine <=> Cobalt-precorrin 8 + S-Adenosyl-L-homocysteine (R07775, EC 2.1.1.289). Catalysed by precorrin-6B C5,15-methyltransferase / cobalt-precorrin-6B C5,C15-methyltransferase: cbiE.
Cobalt-precorrin 8 <=> Cobyrinate (R05814, EC 5.4.99.60). Catalysed by precorrin-8X/cobalt-precorrin-8 methylmutase: C1S78_017345.
Cobyrinate => Cob(II)yrinate a,c diamide. Cobyrinate + 2 L-Glutamine + 2 ATP + 2 H2O <=> Cob(II)yrinate a,c diamide + 2 L-Glutamate + 2 ADP + 2 Orthophosphate (R05815, EC 6.3.5.11). Catalysed by cobyrinic acid a,c-diamide synthase: C1S78_011575.
2,5-Diamino-6-(5-phospho-D-ribosylamino)pyrimidin-4(3H)-one => 5-Amino-6-(5'-phosphoribosylamino)uracil. 2,5-Diamino-6-(5-phospho-D-ribosylamino)pyrimidin-4(3H)-one + H2O <=> 5-Amino-6-(5'-phosphoribosylamino)uracil + Ammonia (R03459, EC 3.5.4.26). Catalysed by diaminohydroxyphosphoribosylaminopyrimidine deaminase / 5-amino-6-(5-phosphoribosylamino)uracil reductase: ribD (C1S78_013290).
5-Amino-6-(5'-phosphoribosylamino)uracil => 5-Amino-6-(5'-phospho-D-ribitylamino)uracil. 5-Amino-6-(5'-phospho-D-ribitylamino)uracil + NADP+ <=> 5-Amino-6-(5'-phosphoribosylamino)uracil + NADPH + H+ (R03458, EC 1.1.1.193). Catalysed by diaminohydroxyphosphoribosylaminopyrimidine deaminase / 5-amino-6-(5-phosphoribosylamino)uracil reductase: ribD.
Riboflavin => FMN. ATP + Riboflavin <=> ADP + FMN (R00549, EC 2.7.1.26). Catalysed by riboflavin kinase / FMN adenylyltransferase: C1S78_011770.
FMN => FAD. ATP + FMN <=> Diphosphate + FAD (R00161, EC 2.7.7.2). Catalysed by riboflavin kinase / FMN adenylyltransferase: C1S78_011770.
Aminoimidazole ribotide => 4-Amino-2-methyl-5-(phosphooxymethyl)pyrimidine. Aminoimidazole ribotide + S-Adenosyl-L-methionine <=> 4-Amino-2-methyl-5-(phosphooxymethyl)pyrimidine + 5'-Deoxyadenosine + L-Methionine + Formate + CO (R03472, EC 4.1.99.17). Catalysed by phosphomethylpyrimidine synthase: thiC (C1S78_024610).
4-Amino-2-methyl-5-(phosphooxymethyl)pyrimidine => 4-Amino-5-hydroxymethyl-2-methylpyrimidine diphosphate. ATP + 4-Amino-2-methyl-5-(phosphooxymethyl)pyrimidine <=> ADP + 4-Amino-5-hydroxymethyl-2-methylpyrimidine diphosphate (R04509, EC 2.7.4.7). Catalysed by hydroxymethylpyrimidine/phosphomethylpyrimidine kinase: thiD (C1S78_024615).
Chorismate <=> 4-Hydroxybenzoate. 4-Hydroxybenzoate + Pyruvate <=> Chorismate (R01302, EC 4.1.3.40). Catalysed by chorismate lyase: C1S78_026905.
2-Methoxy-6-all-trans-polyprenyl-1,4-benzoquinol => 5-Methoxy-2-methyl-3-(all-trans-polyprenyl)benzene-1,4-diol. S-Adenosyl-L-methionine + 2-Methoxy-6-all-trans-polyprenyl-1,4-benzoquinol <=> S-Adenosyl-L-homocysteine + 5-Methoxy-2-methyl-3-(all-trans-polyprenyl)benzene-1,4-diol (R09737, EC 2.1.1.201). Catalysed by demethylmenaquinone methyltransferase / 2-methoxy-6-polyprenyl-1,4-benzoquinol methylase: C1S78_023590.
Glycine => Iminoglycine. Glycine + Oxygen <=> Iminoglycine + Hydrogen peroxide (R07463, EC 1.4.3.19). Catalysed by glycine oxidase: thiO (C1S78_024730).
D-Fructose 6-phosphate => D-Mannose 6-phosphate. D-Mannose 6-phosphate <=> D-Fructose 6-phosphate (R00772, EC 5.3.1.8). Catalysed by mannose-6-phosphate isomerase: manA (C1S78_020430).
7,8-Dihydroneopterin => 6-(Hydroxymethyl)-7,8-dihydropterin. 7,8-Dihydroneopterin <=> Glycolaldehyde + 6-(Hydroxymethyl)-7,8-dihydropterin (R03504, EC 4.1.2.25). Catalysed by 7,8-dihydroneopterin aldolase/epimerase/oxygenase: folB (C1S78_025970).
6-(Hydroxymethyl)-7,8-dihydropterin => Dihydropteroate. 6-(Hydroxymethyl)-7,8-dihydropterin + 4-Aminobenzoate <=> Dihydropteroate + H2O (R03066, EC 2.5.1.15). Catalysed by dihydropteroate synthase: folP (C1S78_025975).
6-Hydroxymethyl-7,8-dihydropterin diphosphate => Dihydropteroate. 6-Hydroxymethyl-7,8-dihydropterin diphosphate + 4-Aminobenzoate <=> Diphosphate + Dihydropteroate (R03067, EC 2.5.1.15). Catalysed by dihydropteroate synthase: folP.
2-Oxo-3-hydroxy-4-phosphobutanoate <=> O-Phospho-4-hydroxy-L-threonine. O-Phospho-4-hydroxy-L-threonine + 2-Oxoglutarate <=> 2-Oxo-3-hydroxy-4-phosphobutanoate + L-Glutamate (R05085, EC 2.6.1.52). Catalysed by phosphoserine aminotransferase: C1S78_003545.
Pyridoxine phosphate => Pyridoxal phosphate. Pyridoxine phosphate + Oxygen <=> Hydrogen peroxide + Pyridoxal phosphate (R00278, EC 1.4.3.5). Catalysed by pyridoxamine 5'-phosphate oxidase: pdxH (C1S78_003575).
L-Glutamine => Carbamoyl phosphate. 2 ATP + L-Glutamine + HCO3- + H2O <=> 2 ADP + Orthophosphate + L-Glutamate + Carbamoyl phosphate (R00575, EC 6.3.5.5). Catalysed by carbamoyl-phosphate synthase large subunit: carB (C1S78_013185); carbamoyl-phosphate synthase small subunit: carA (C1S78_013180).
Carbamoyl phosphate => N-Carbamoyl-L-aspartate. Carbamoyl phosphate + L-Aspartate <=> Orthophosphate + N-Carbamoyl-L-aspartate (R01397, EC 2.1.3.2). Catalysed by aspartate carbamoyltransferase catalytic subunit: C1S78_013165.
Orotidine 5'-phosphate => UMP. Orotidine 5'-phosphate <=> UMP + CO2 (R00965, EC 4.1.1.23). Catalysed by orotidine-5'-phosphate decarboxylase: pyrF (C1S78_013190).
(2S)-2-Phospholactate => (2S)-Lactyl-2-diphospho-5'-guanosine. (2S)-2-Phospholactate + GTP <=> (2S)-Lactyl-2-diphospho-5'-guanosine + Diphosphate (R09397, EC 2.7.7.68). Catalysed by 2-phospho-L-lactate/phosphoenolpyruvate guanylyltransferase: cofC (C1S78_010750).
(2S)-Lactyl-2-diphospho-5'-guanosine + 7,8-Didemethyl-8-hydroxy-5-deazariboflavin => Coenzyme F420-0. 7,8-Didemethyl-8-hydroxy-5-deazariboflavin + (2S)-Lactyl-2-diphospho-5'-guanosine <=> Coenzyme F420-0 + GMP (R09398, EC 2.7.8.28). Catalysed by LPPG:FO 2-phospho-L-lactate transferase: C1S78_020460.
L-Aspartate => Iminoaspartate. L-Aspartate + Oxygen <=> Iminoaspartate + Hydrogen peroxide (R00481, EC 1.4.3.16). Catalysed by L-aspartate oxidase: C1S78_017150.
Iminoaspartate => Quinolinate. Quinolinate + 2 H2O + Orthophosphate <=> Iminoaspartate + Glycerone phosphate (R04292, EC 2.5.1.72). Catalysed by quinolinate synthase: nadA (C1S78_017155).
3-Aminopropanal => beta-Alanine. 3-Aminopropanal + NAD+ + H2O <=> beta-Alanine + NADH + H+ (R00904, EC 1.2.1.3). Catalysed by aldehyde dehydrogenase (NAD+): C1S78_000455, C1S78_001055, C1S78_002325, C1S78_003930, C1S78_007480, C1S78_009205, C1S78_017455, C1S78_018280, C1S78_019300, C1S78_024035.
8-Amino-7-(carboxyamino)nonanoate => Dethiobiotin. 8-Amino-7-(carboxyamino)nonanoate + ATP <=> Dethiobiotin + ADP + Orthophosphate (R12934, EC 6.3.3.3). Catalysed by dethiobiotin synthetase: bioD.
UDP <=> UTP. ATP + UDP <=> ADP + UTP (R00156, EC 2.7.4.6). Catalysed by nucleoside-diphosphate kinase: ndk.
CTP <=> CDP. ATP + CDP <=> ADP + CTP (R00570, EC 2.7.4.6). Catalysed by nucleoside-diphosphate kinase: ndk.
Tetrahydrofolate => 5,10-Methylenetetrahydrofolate. 5,10-Methylenetetrahydrofolate + Glycine + H2O <=> Tetrahydrofolate + L-Serine (R00945, EC 2.1.2.1). Catalysed by glycine hydroxymethyltransferase: C1S78_005290, C1S78_014115, C1S78_022375.
L-Glutamate => gamma-L-Glutamyl-L-cysteine. ATP + L-Glutamate + L-Cysteine <=> ADP + Orthophosphate + gamma-L-Glutamyl-L-cysteine (R00894, EC 6.3.2.2). Catalysed by glutamate---cysteine ligase: egtA (C1S78_026775).
D-Ribose 5-phosphate + D-Glyceraldehyde 3-phosphate + L-Glutamine => Pyridoxal phosphate. D-Ribose 5-phosphate + D-Glyceraldehyde 3-phosphate + L-Glutamine <=> Pyridoxal phosphate + L-Glutamate + 3 H2O + Orthophosphate (R10089, EC 4.3.3.6). Catalysed by pyridoxal 5'-phosphate synthase pdxS subunit: pdxS (C1S78_012520); pyridoxal 5'-phosphate synthase pdxT subunit: pdxT (C1S78_012530).
Chorismate => 4-Amino-4-deoxychorismate. Chorismate + L-Glutamine <=> 4-Amino-4-deoxychorismate + L-Glutamate (R01716, EC 2.6.1.85). Catalysed by para-aminobenzoate synthetase component I: C1S78_004630.
Heme => Heme O. Heme + H2O + trans,trans-Farnesyl diphosphate <=> Heme O + Diphosphate (R07411, EC 2.5.1.141). Catalysed by heme o synthase: C1S78_013470.
Heme O => Heme A. Heme O + H2O + 2 Acceptor <=> Heme A + 2 Reduced acceptor (R07412, EC 1.17.99.9). Catalysed by heme a synthase: C1S78_013490.
GTP => 7,8-Dihydroneopterin 3'-triphosphate. GTP + H2O <=> 7,8-Dihydroneopterin 3'-triphosphate + Formate (R00424, EC 3.5.4.16). Catalysed by GTP cyclohydrolase IA: folE (C1S78_025980).
4-Amino-5-hydroxymethyl-2-methylpyrimidine => 4-Amino-2-methyl-5-(phosphooxymethyl)pyrimidine. ATP + 4-Amino-5-hydroxymethyl-2-methylpyrimidine <=> ADP + 4-Amino-2-methyl-5-(phosphooxymethyl)pyrimidine (R03471, EC 2.7.1.49). Catalysed by hydroxymethylpyrimidine/phosphomethylpyrimidine kinase: thiD.
Enzyme N6-(dihydrolipoyl)lysine <=> Enzyme N6-(lipoyl)lysine. Enzyme N6-(dihydrolipoyl)lysine + NAD+ <=> Enzyme N6-(lipoyl)lysine + NADH + H+ (R07618, EC 1.8.1.4). Catalysed by dihydrolipoyl dehydrogenase: lpdA (C1S78_014130), lpdA (C1S78_024170).
Cob(I)alamin => Cobamide coenzyme. ATP + Cob(I)alamin <=> Triphosphate + Cobamide coenzyme (R01492, EC 2.5.1.17). Catalysed by cob(I)alamin adenosyltransferase: C1S78_006860; cob(I)alamin adenosyltransferase: cobO.
3-(4-Hydroxyphenyl)pyruvate => Homogentisate. 3-(4-Hydroxyphenyl)pyruvate + Oxygen <=> Homogentisate + CO2 (R02521, EC 1.13.11.27). Catalysed by 4-hydroxyphenylpyruvate dioxygenase: hppD (C1S78_014850).
Reduced FMN => Dimethylbenzimidazole. Reduced FMN + Oxygen <=> Dimethylbenzimidazole + D-Erythrose 4-phosphate + H2O (R09083, EC 1.13.11.79). Catalysed by 5,6-dimethylbenzimidazole synthase: bluB (C1S78_023735).

Other genes on the map:
folK (C1S78_025965): 2-amino-4-hydroxy-6-hydroxymethyldihydropteridine diphosphokinase [K00950; EC 2.7.6.3]

Modules complete in this genome:
Adenine ribonucleotide biosynthesis, IMP => ADP,ATP (M00049)
Pantothenate biosynthesis, valine/L-aspartate => pantothenate (M00119)
Coenzyme A biosynthesis, pantothenate => CoA (M00120)
Cobalamin biosynthesis, cobyrinate a,c-diamide => cobalamin (M00122)
Biotin biosynthesis, pimeloyl-ACP/CoA => biotin (M00123)
Siroheme biosynthesis, glutamyl-tRNA => siroheme (M00846)
Lipoic acid biosynthesis, plants and bacteria, octanoyl-ACP => dihydrolipoyl-E2/H (M00881)
Heme biosynthesis, bacteria, glutamyl-tRNA => coproporphyrin III => heme (M00926)
Pyridoxal phosphate biosynthesis, R5P + glyceraldehyde-3P + glutamine => pyridoxal-P (M00916)
